One subsystem of Phenylobacterium-zucineum (paromita98/RECONSTRUCTION-OF-GENOME-SCALE-METABOLIC-MODEL), a genome-scale metabolic model of Phenylobacterium zucineum: 3 reactions and 1 gene.

1. ATP:D-fructose 6-phosphotransferase, EC 2.7.1.4
   ATP + D-Fructose => H+ + ADP + D-fructose-6-phosphate  (cytosol)
   Genes: NC_011144_1_1485129_1484275

2. ATP:D-fructose 6-phosphotransferase, EC 2.7.1.4
   ATP + D-Fructose => H+ + ADP + 6-O-phosphonato-beta-D-fructofuranose  (cytosol)
   Genes: NC_011144_1_1485129_1484275

3. ATP:D-fructose 6-phosphotransferase, EC 2.7.1.4
   ATP + FRUCTOSE => H+ + ADP + 6-O-phosphonato-beta-D-fructofuranose  (cytosol)
   Genes: NC_011144_1_1485129_1484275

Subsystem: sucrose degradation VII (sucrose 3-dehydrogenase)